# Cardiolipin Biosynthesis CL(i-15:0/16:0/16:0/i-21:0) (SMP0235909, PW237654)

Organism: Homo sapiens
Category: Metabolite Pathway / Metabolic

## Summary
Cardiolipin (CL) is an important component of the inner mitochondrial membrane where it constitutes about 20% of the total lipid composition. It is essential for the optimal function of numerous enzymes that are involved in mitochondrial energy metabolism (Wikipedia). Cardiolipin biosynthesis occurs mainly in the mitochondria, but there also exists an alternative synthesis route for CDP-diacylglycerol that takes place in the endoplasmic reticulum. This second route may supplement this pathway. All membrane-localized enzymes are coloured dark green in the image. First, dihydroxyacetone phosphate (or glycerone phosphate) from glycolysis is used by the cytosolic enzyme glycerol-3-phosphate dehydrogenase [NAD(+)] to synthesize sn-glycerol 3-phosphate. Second, the mitochondrial outer membrane enzyme glycerol-3-phosphate acyltransferase esterifies an acyl-group to the sn-1 position of sn-glycerol 3-phosphate to form 1-acyl-sn-glycerol 3-phosphate (lysophosphatidic acid or LPA). Third, the enzyme 1-acyl-sn-glycerol-3-phosphate acyltransferase converts LPA into phosphatidic acid (PA or 1,2-diacyl-sn-glycerol 3-phosphate) by esterifying an acyl-group to the sn-2 position of the glycerol backbone. PA is then transferred to the inner mitochondrial membrane to continue cardiolipin synthesis. Fourth, magnesium-dependent phosphatidate cytidylyltransferase catalyzes the conversion of PA into CDP-diacylglycerol. Fifth, CDP-diacylglycerol--glycerol-3-phosphate 3-phosphatidyltransferase synthesizes phosphatidylglycerophosphate (PGP). Sixth, phosphatidylglycerophosphatase and protein-tyrosine phosphatase dephosphorylates PGP to form phosphatidylglycerol (PG). Last, cardiolipin synthase catalyzes the synthesis of cardiolipin by transferring a phosphatidyl group from a second CDP-diacylglycerol to PG. It requires a divalent metal cation cofactor.

## Proteins
Glycerol-3-phosphate dehydrogenase [NAD(+)], cytoplasmic (GPD1, P21695); 1-Acyl-sn-glycerol-3-phosphate acyltransferase epsilon (AGPAT5, Q9NUQ2); Phosphatidate cytidylyltransferase 2 (CDS2, O95674); CDP-diacylglycerol--glycerol-3-phosphate 3-phosphatidyltransferase, mitochondrial (PGS1, Q32NB8); Phosphatidylglycerophosphatase and protein-tyrosine phosphatase 1 (PTPMT1, Q8WUK0); Cardiolipin synthase (CRLS1, Q9UJA2); Glycerol-3-phosphate acyltransferase

## Genes in the diagram
GPAM

## Metabolites
Coenzyme A; Cytidine monophosphate; Cytidine triphosphate; Dihydroxyacetone phosphate; Glycerol 3-phosphate; Hydrogen Ion; Isopentadecanoyl-CoA; LysoPA(i-15:0/0:0); NAD; NADH; PA(i-15:0/16:0); PG(16:0/16:0); Phosphate; Pyrophosphate; Water

## Reactions among these elements
1. Dihydroxyacetone phosphate + NADH => Glycerol 3-phosphate + NAD; catalyst: Glycerol-3-phosphate dehydrogenase [NAD(+)], cytoplasmic (GPD1)
2. Isopentadecanoyl-CoA + Glycerol 3-phosphate => Coenzyme A + LysoPA(i-15:0/0:0); catalyst: Glycerol-3-phosphate acyltransferase

## References
PMID 16678169, PMID 21173190, PMID 22409430, PMID 18238778, PMID 24549054, PMID 7772607, PMID 14702039, PMID 17974005